Cardiolipin Biosynthesis CL(16:0/22:5(4Z,7Z,10Z,13Z,16Z)/18:1(11Z)/22:5(4Z,7Z,10Z,13Z,16Z)) (SMP0068809, PW069822)

Organism: Mus musculus
Category: Metabolite Pathway / Metabolic
Propagated by homology from SMP0027360

Description:
Cardiolipin (CL) is an important component of the inner mitochondrial membrane where it constitutes about 20% of the total lipid composition. It is essential for the optimal function of numerous enzymes that are involved in mitochondrial energy metabolism (Wikipedia). Cardiolipin biosynthesis occurs mainly in the mitochondria, but there also exists an alternative synthesis route for CDP-diacylglycerol that takes place in the endoplasmic reticulum. This second route may supplement this pathway. All membrane-localized enzymes are coloured dark green in the image. First, dihydroxyacetone phosphate (or glycerone phosphate) from glycolysis is used by the cytosolic enzyme glycerol-3-phosphate dehydrogenase [NAD(+)] to synthesize sn-glycerol 3-phosphate. Second, the mitochondrial outer membrane enzyme glycerol-3-phosphate acyltransferase esterifies an acyl-group to the sn-1 position of sn-glycerol 3-phosphate to form 1-acyl-sn-glycerol 3-phosphate (lysophosphatidic acid or LPA). Third, the enzyme 1-acyl-sn-glycerol-3-phosphate acyltransferase converts LPA into phosphatidic acid (PA or 1,2-diacyl-sn-glycerol 3-phosphate) by esterifying an acyl-group to the sn-2 position of the glycerol backbone. PA is then transferred to the inner mitochondrial membrane to continue cardiolipin synthesis. Fourth, magnesium-dependent phosphatidate cytidylyltransferase catalyzes the conversion of PA into CDP-diacylglycerol. Fifth, CDP-diacylglycerol--glycerol-3-phosphate 3-phosphatidyltransferase synthesizes phosphatidylglycerophosphate (PGP). Sixth, phosphatidylglycerophosphatase and protein-tyrosine phosphatase dephosphorylates PGP to form phosphatidylglycerol (PG). Last, cardiolipin synthase catalyzes the synthesis of cardiolipin by transferring a phosphatidyl group from a second CDP-diacylglycerol to PG. It requires a divalent metal cation cofactor.

Steps:
1. NADH + Dihydroxyacetone phosphate + Hydrogen Ion => NAD + Glycerol 3-phosphate; enzyme: Glycerol-3-phosphate dehydrogenase [NAD(+)], cytoplasmic (Gpd1)
2. Palmityl-CoA + Glycerol 3-phosphate => Coenzyme A + LPA(16:0/0:0); enzyme: Glycerol-3-phosphate acyltransferase 1, mitochondrial (Gpam)
3. Osbondoyl-CoA + LPA(16:0/0:0) => Coenzyme A + PA(16:0/22:5(4Z,7Z,10Z,13Z,16Z)); enzyme: 1-acyl-sn-glycerol-3-phosphate acyltransferase epsilon (Agpat5)
4. Transport: PA(16:0/22:5(4Z,7Z,10Z,13Z,16Z)) [Mitochondrial Outer Membrane] => PA(16:0/22:5(4Z,7Z,10Z,13Z,16Z)) [Mitochondrial Inner Membrane]
5. PA(16:0/22:5(4Z,7Z,10Z,13Z,16Z)) + Cytidine triphosphate => CDP-DG(16:0/22:5(4Z,7Z,10Z,13Z,16Z)) + Pyrophosphate; enzyme: Phosphatidate cytidylyltransferase 2 (Cds2); EC 2.7.7.41
6. CDP-DG(16:0/22:5(4Z,7Z,10Z,13Z,16Z)) + Glycerol 3-phosphate => Cytidine monophosphate + PGP(16:0/22:5(4Z,7Z,10Z,13Z,16Z)); enzyme: CDP-diacylglycerol--glycerol-3-phosphate 3-phosphatidyltransferase, mitochondrial (Pgs1); EC 2.7.8.5
7. Water + PGP(16:0/22:5(4Z,7Z,10Z,13Z,16Z)) => PG(16:0/22:5(4Z,7Z,10Z,13Z,16Z)) + Phosphate; enzyme: Phosphatidylglycerophosphatase and protein-tyrosine phosphatase 1 (Ptpmt1)
8. CDP-DG(18:1(11Z)/22:5(4Z,7Z,10Z,13Z,16Z)) + PG(16:0/22:5(4Z,7Z,10Z,13Z,16Z)) => Cytidine monophosphate + CL(16:0/22:5(4Z,7Z,10Z,13Z,16Z)/18:1(11Z)/22:5(4Z,7Z,10Z,13Z,16Z)); enzyme: Cardiolipin synthase (CMP-forming) (Crls1)

Linked pathways:
Glycolysis via Dihydroxyacetone phosphate

Proteins:
Glycerol-3-phosphate acyltransferase 1, mitochondrial (Gpam, Q61586); Phosphatidylglycerophosphatase and protein-tyrosine phosphatase 1 (Ptpmt1, Q66GT5); CDP-diacylglycerol--glycerol-3-phosphate 3-phosphatidyltransferase, mitochondrial (Pgs1, Q8BHF7); Phosphatidate cytidylyltransferase 2 (Cds2, Q99L43); 1-acyl-sn-glycerol-3-phosphate acyltransferase epsilon (Agpat5, Q9D1E8); Cardiolipin synthase (CMP-forming) (Crls1, Q80ZM8); Glycerol-3-phosphate dehydrogenase [NAD(+)], cytoplasmic (Gpd1, P13707)

Metabolites:
CDP-DG(16:0/22:5(4Z,7Z,10Z,13Z,16Z)); CDP-DG(18:1(11Z)/22:5(4Z,7Z,10Z,13Z,16Z)); CL(16:0/22:5(4Z,7Z,10Z,13Z,16Z)/18:1(11Z)/22:5(4Z,7Z,10Z,13Z,16Z)); Coenzyme A; Cytidine monophosphate; Cytidine triphosphate; Dihydroxyacetone phosphate; Glycerol 3-phosphate; Hydrogen Ion; LPA(16:0/0:0); NAD; NADH; Osbondoyl-CoA; PA(16:0/22:5(4Z,7Z,10Z,13Z,16Z)); PG(16:0/22:5(4Z,7Z,10Z,13Z,16Z)); PGP(16:0/22:5(4Z,7Z,10Z,13Z,16Z)); Palmityl-CoA; Phosphate; Pyrophosphate; Water

References:
PMID 22409430